A KEGG organism pathway
Organism: Desulforhopalus glucosivorans 52FAK
The steps and any description are KEGG's general ones. This genome's genes are matched to them by orthology.
Only part of this genome's gene assignments is listed here.

Reactions
  Acetyl-[acyl-carrier protein] + Malonyl-[acyl-carrier protein] => Acetoacetyl-[acp]. Acetyl-[acyl-carrier protein] + Malonyl-[acyl-carrier protein] <=> Acetoacetyl-[acp] + CO2 + Acyl-carrier protein (R04355, EC 2.3.1.179). Catalysed by 3-oxoacyl-[acyl-carrier-protein] synthase II: fabF (LA52FAK_06010), fabF-2 (LA52FAK_06120), fabF (LA52FAK_15810).
  Butyryl-[acp] + Malonyl-[acyl-carrier protein] => 3-Oxohexanoyl-[acp]. Butyryl-[acp] + Malonyl-[acyl-carrier protein] <=> 3-Oxohexanoyl-[acp] + CO2 + Acyl-carrier protein (R04952, EC 2.3.1.179). Catalysed by 3-oxoacyl-[acyl-carrier-protein] synthase II: fabF, fabF-2.
  Hexanoyl-[acp] + Malonyl-[acyl-carrier protein] => 3-Oxooctanoyl-[acp]. Hexanoyl-[acp] + Malonyl-[acyl-carrier protein] <=> 3-Oxooctanoyl-[acp] + CO2 + Acyl-carrier protein (R04957, EC 2.3.1.179). Catalysed by 3-oxoacyl-[acyl-carrier-protein] synthase II: fabF, fabF-2.
  Octanoyl-[acp] + Malonyl-[acyl-carrier protein] => 3-Oxodecanoyl-[acp]. Octanoyl-[acp] + Malonyl-[acyl-carrier protein] <=> 3-Oxodecanoyl-[acp] + CO2 + Acyl-carrier protein (R04960, EC 2.3.1.179). Catalysed by 3-oxoacyl-[acyl-carrier-protein] synthase II: fabF, fabF-2.
  Decanoyl-[acp] + Malonyl-[acyl-carrier protein] => 3-Oxododecanoyl-[acp]. Decanoyl-[acp] + Malonyl-[acyl-carrier protein] <=> 3-Oxododecanoyl-[acp] + CO2 + Acyl-carrier protein (R04963, EC 2.3.1.179). Catalysed by 3-oxoacyl-[acyl-carrier-protein] synthase II: fabF, fabF-2.
  Dodecanoyl-[acyl-carrier protein] + Malonyl-[acyl-carrier protein] => 3-Oxotetradecanoyl-[acp]. Dodecanoyl-[acyl-carrier protein] + Malonyl-[acyl-carrier protein] <=> 3-Oxotetradecanoyl-[acp] + CO2 + Acyl-carrier protein (R04726, EC 2.3.1.179). Catalysed by 3-oxoacyl-[acyl-carrier-protein] synthase II: fabF, fabF-2.
  Tetradecanoyl-[acp] + Malonyl-[acyl-carrier protein] => 3-Oxohexadecanoyl-[acp]. Tetradecanoyl-[acp] + Malonyl-[acyl-carrier protein] <=> 3-Oxohexadecanoyl-[acp] + CO2 + Acyl-carrier protein (R04968, EC 2.3.1.179). Catalysed by 3-oxoacyl-[acyl-carrier-protein] synthase II: fabF, fabF-2.
  Hexadecanoyl-[acp] => 3-Oxostearoyl-[acp]. Hexadecanoyl-[acp] + Malonyl-[acyl-carrier protein] <=> 3-Oxostearoyl-[acp] + Acyl-carrier protein + CO2 (R07762, EC 2.3.1.179). Catalysed by 3-oxoacyl-[acyl-carrier-protein] synthase II: fabF, fabF-2.

The pathway described above: Fatty acid metabolism - Desulforhopalus glucosivorans 52FAK
KEGG pathway dgl01212
Class: Pathway map
